1262966.0 (lanl/friendlyNets): Cysteine and methionine metabolism
Organism: Candidatus Apopatosoma intestinale
6 reactions and 5 genes.
The model file names no subsystems; reactions are grouped by the subsystem or pathway that their identifiers have in BiGG, VMH, KEGG or MetaCyc, so a group may be only a fragment of its pathway.

1. acetyl-CoA:L-serine O-acetyltransferase, EC 2.3.1.30
   Acetyl-CoA + L-Serine → CoA + O-Acetyl-L-serine  (cytosol)
   Genes: CCZ21085.1

2. O3-acetyl-L-serine:hydrogen-sulfide 2-amino-2-carboxyethyltransferase, EC 2.5.1.47, 2.5.1.65
   H2S + O-Acetyl-L-serine → Acetate + L-Cysteine  (cytosol)
   Genes: CCZ19786.1

3. ATP:L-methionine S-adenosyltransferase, EC 2.5.1.6
   H2O + ATP + L-Methionine → S-Adenosyl-L-methionine + Phosphate + PPi + H+  (cytosol)
   Genes: CCZ20056.1

4. L-methionine:oxidized-thioredoxin S-oxidoreductase, EC 1.8.4.13, 1.8.4.14
   H2O + L-Methionine + trdox ⇌ L-Methionine S-oxide + trdrd  (cytosol)
   Genes: CCZ19816.1

5. S-Adenosylmethioninamine:putrescine 3-aminopropyltransferase, EC 2.5.1.16
   S-Adenosylmethioninamine + Putrescine → 5-Methylthioadenosine + H+ + Spermidine  (cytosol)
   Genes: CCZ20495.1

6. S-Adenosyl-L-homocysteine hydrolase, EC 3.3.1.1
   H2O + S-Adenosyl-homocysteine → Homocysteine + Adenosine  (cytosol)